A KEGG organism pathway
Organism: Listeria ivanovii WSLC3009 (Prokaryotes > Bacteria > Bacilli > Listeria)
The steps and any description are KEGG's general ones. This genome's genes are matched to them by orthology.
Only part of this genome's gene assignments is listed here.

## Reactions
  15-cis-Phytoene => all-trans-Phytofluene. 15-cis-Phytoene + Acceptor <=> all-trans-Phytofluene + Reduced acceptor (R09692, EC 1.3.99.28, 1.3.99.29, 1.3.99.31). Catalysed by phytoene desaturase: AX25_05130.
  all-trans-Phytofluene => all-trans-zeta-Carotene. all-trans-Phytofluene + Acceptor <=> all-trans-zeta-Carotene + Reduced acceptor (R04787, EC 1.3.99.28, 1.3.99.29, 1.3.99.31). Catalysed by phytoene desaturase: AX25_05130.
  all-trans-zeta-Carotene => all-trans-Neurosporene. all-trans-zeta-Carotene + Reduced acceptor + Oxygen <=> all-trans-Neurosporene + 2 H2O + Acceptor (R04798, EC 1.3.99.26, 1.3.99.28, 1.3.99.31). Catalysed by phytoene desaturase: AX25_05130.
  all-trans-Neurosporene => Lycopene. all-trans-Neurosporene + Reduced acceptor + Oxygen <=> Lycopene + Acceptor + 2 H2O (R04800, EC 1.3.99.26, 1.3.99.31). Catalysed by phytoene desaturase: AX25_05130.

Name of this pathway: Carotenoid biosynthesis - Listeria ivanovii WSLC3009
KEGG pathway liw00906
Class: Metabolism > Metabolism of terpenoids and polyketides
